AGORA2 Staphylococcus aureus subsp aureus IS 250: Glycolysis/gluconeogenesis
Organism: Staphylococcus aureus subsp aureus IS 250
29 reactions and 33 genes.

- Ethanol + Nicotinamide adenine dinucleotide <-> Acetaldehyde + proton + Nicotinamide adenine dinucleotide - reduced in the cytosol. alcohol dehydrogenase (ethanol) (EC 1.1.1.1, 1.1.1.71), encoded by IS250_RS09860 or IS250_RS01020. Rhea 25293; KEGG R00754; MetaNetX MNXR95725.
- Acetaldehyde + Water + Nicotinamide adenine dinucleotide -> Acetate + 2 proton + Nicotinamide adenine dinucleotide - reduced in the cytosol. Aldehyde Dehydrogenase (Acetaldehyde, NAD) (EC 1.2.1.3, 1.2.1.5), encoded by IS250_RS06685. Rhea 25297; KEGG R00710; MetaNetX MNXR95749.
- Acetate + ATP + Coenzyme A -> Acetyl-CoA + AMP + Diphosphate in the cytosol. Acetyl Coenzyme A Synthetase (EC 6.2.1.1), no gene assigned. Rhea 23179; KEGG R00235; MetaNetX MNXR95413.
- S-Acetyldihydrolipoamide + Coenzyme A <-> Acetyl-CoA + dihydrolipoamide in the cytosol. pyruvate dehydrogenase (dihydrolipoamide) reversible (EC 2.3.1.12), encoded by IS250_RS02505 or IS250_RS06585. MetaNetX MNXR55828.
- dihydrolipoamide + Nicotinamide adenine dinucleotide -> proton + lipoamide + Nicotinamide adenine dinucleotide - reduced in the cytosol. pyruvate dehydrogenase (dihydrolipoamide dehydrogenase) (EC 1.8.1.4), encoded by IS250_RS03980 or IS250_RS02510 or IS250_RS06570 or IS250_RS00950. MetaNetX MNXR55548.
- Acetaldehyde + Thiamine diphosphate <-> Hydroxy ethyl Thiamin diphosphate in the cytosol. Thiamin diphosphate carboxylase, encoded by IS250_RS02000. MetaNetX MNXR73687.
- D-Glyceraldehyde + Water + Nicotinamide adenine dinucleotide -> D-glycerate + 2 proton + Nicotinamide adenine dinucleotide - reduced in the cytosol. aldehyde dehydrogenase D glyceraldehyde NAD, encoded by IS250_RS06685.
- D-Glycerate 2-phosphate <-> Water + Phosphoenolpyruvate in the cytosol. Enolase (EC 4.2.1.11), encoded by 904789.3.309_3.peg. Rhea 10167; KEGG R00658; MetaNetX MNXR97932.
- ADP + proton + Phosphoenolpyruvate -> ATP + Pyruvate in the cytosol. Pyruvate Kinase (EC 2.7.1.40), encoded by 904789.3.1341_36.peg. Rhea 18160; KEGG R00200; MetaNetX MNXR103371.
- L-lactate + Nicotinamide adenine dinucleotide <-> proton + Nicotinamide adenine dinucleotide - reduced + Pyruvate in the cytosol. L-Lactate Dehydrogenase (EC 1.1.1.27), encoded by IS250_RS05935. Rhea 23447; KEGG R00703; MetaNetX MNXR101040.
- ATP + hydrogenphosphate + Pyruvate -> AMP + proton + Phosphoenolpyruvate + Diphosphate in the cytosol. Pyruvate,phosphate dikinase. (EC 2.7.9.1), encoded by IS250_RS05875. MetaNetX MNXR4389.
- ATP + D-Fructose 1-phosphate -> ADP + D-Fructose 1,6-bisphosphate + proton in the cytosol. fructose-1-phosphate kinase (EC 2.7.1.56), encoded by IS250_RS07030 and IS250_RS09615. MetaNetX MNXR2301.
- D-Fructose 1,6-bisphosphate <-> Dihydroxyacetone phosphate + Glyceraldehyde 3-phosphate in the cytosol. Fructose-Bisphosphate Aldolase (EC 4.1.2.13), encoded by 904789.3.1169_4.peg or 904789.3.587_5.peg. Rhea 14732; KEGG R01068; MetaNetX MNXR99459.
- Dihydroxyacetone phosphate <-> Glyceraldehyde 3-phosphate in the cytosol. Triose-Phosphate Isomerase (EC 5.3.1.1), encoded by 904789.3.311_45.peg. KEGG R01015; MetaNetX MNXR104918.
- Glyceraldehyde 3-phosphate + Nicotinamide adenine dinucleotide + hydrogenphosphate <-> 3-Phospho-D-glyceroyl phosphate + proton + Nicotinamide adenine dinucleotide - reduced in the cytosol. Glyceraldehyde-3-Phosphate Dehydrogenase (EC 1.2.1.12, 1.2.1.59), no gene assigned. Rhea 10303; KEGG R01061; MetaNetX MNXR100040.
- 3-Phospho-D-glyceroyl phosphate + Water -> 3-Phospho-D-glycerate + proton + hydrogenphosphate in the cytosol. Acylphosphatase (EC 3.6.1.7), encoded by IS250_RS04475. KEGG R01515; MetaNetX MNXR95410.
- 3-Phospho-D-glycerate + ATP <-> 3-Phospho-D-glyceroyl phosphate + ADP in the cytosol. Phosphoglycerate Kinase (EC 2.7.2.3), encoded by 904789.3.312_30.peg. Rhea 14804; KEGG R01512; MetaNetX MNXR102538.
- Glyceraldehyde 3-phosphate + Nicotinamide adenine dinucleotide phosphate + hydrogenphosphate <-> 3-Phospho-D-glyceroyl phosphate + proton + Nicotinamide adenine dinucleotide phosphate - reduced in the cytosol. D-Glyceraldehyde-3-phosphate:NADP+ oxidoreductase(phosphorylating) (EC 1.2.1.13, 1.2.1.59), encoded by 904789.3.1331_15.peg or 904789.3.993_12.peg. MetaNetX MNXR50925.
- D-Glycerate 2-phosphate <-> 3-Phospho-D-glycerate in the cytosol. Phosphoglycerate Mutase (EC 5.4.2.1, 5.4.2.11, 5.4.2.12), encoded by 904789.3.1834_33.peg or 904789.3.310_34.peg. Rhea 15904; KEGG R01518; MetaNetX MNXR102547.
- D-Fructose 1,6-bisphosphate + Water -> D-Fructose 6-phosphate + hydrogenphosphate in the cytosol. Fructose-Bisphosphatase (EC 3.1.3.11), encoded by 904789.3.1904_9.peg or 904789.3.1905_9.peg. MetaNetX MNXR99465.
- beta-D-glucose 6-phosphate <-> D-Fructose 6-phosphate in the cytosol. beta-D-Glucose 6-phosphate ketol-isomerase (EC 5.3.1.9), encoded by IS250_RS01785. MetaNetX MNXR82946.
- ATP + D-Fructose 6-phosphate -> ADP + D-Fructose 1,6-bisphosphate + proton in the cytosol. Phosphofructokinase (EC 2.7.1.11), encoded by 904789.3.1342_22.peg. MetaNetX MNXR102507.
- D-Glucose 6-phosphate <-> D-Fructose 6-phosphate in the cytosol. Glucose-6-Phosphate Isomerase (EC 5.3.1.9), encoded by 904789.3.2099_27.peg. MetaNetX MNXR102535.
- beta D-glucose <-> D-glucose in the cytosol. aldose 1-epimerase (glucose), reversible (EC 5.1.3.3), encoded by IS250_RS03300. MetaNetX MNXR93728.
- ATP + D-glucose -> ADP + D-Glucose 6-phosphate + proton in the cytosol. Hexokinase (D-Glucose:ATP) (EC 2.7.1.1, 2.7.1.2), encoded by IS250_RS03840. Rhea 17828; KEGG R00299; MetaNetX MNXR100612.
- D-Glucose 6-phosphate <-> beta-D-glucose 6-phosphate in the cytosol. alpha-D-Glucose 6-phosphate ketol-isomerase (EC 5.3.1.9), encoded by IS250_RS01785. MetaNetX MNXR69084.
- D-Glucose 1-phosphate <-> D-Glucose 6-phosphate in the cytosol. Phosphoglucomutase (EC 5.4.2.2, 5.4.2.5, 5.4.2.8), no gene assigned. KEGG R08639; MetaNetX MNXR102548.
- ATP + beta D-glucose -> ADP + beta-D-glucose 6-phosphate + proton in the cytosol. ATPD-glucose 6-phosphotransferase (EC 2.7.1.1), encoded by IS250_RS03840. MetaNetX MNXR5673.
- ATP + D-Tagatose 6-phosphate -> ADP + proton + D-Tagatose 1,6-biphosphate in the cytosol. Phosphofructokinase (EC 2.7.1.11), encoded by (IS250_RS09615 and IS250_RS07030) or IS250_RS05110. MetaNetX MNXR4173.